Glycerophospholipid metabolism in an organism or community that the file does not name
Subsystem of ZS_bin_16_pep (JianfengLiu1/Biohydrogen_GEMs_iMeta), a genome-scale metabolic model of an organism or community that the file does not name. It holds 7 reactions and 3 genes.
The model file names no subsystems; reactions are grouped by the subsystem or pathway that their identifiers have in BiGG, VMH, KEGG or MetaCyc, so a group may be only a fragment of its pathway.

reaction | equation | compartment | EC | gene rule | PMID
Glycerol 3 phosphate dehydrogenase  NAD | Dihydroxyacetone phosphate + H+ + NADH <-> Glycerol 3-phosphate + NAD+ | cytosol | 1.1.1.8, 1.1.1.94 | ZS_bin_16_GM000774 | -
Phosphatidylglycerol synthase (n-C16:0) | CDP-1,2-dihexadecanoylglycerol + Glycerol 3-phosphate -> CMP + H+ + Phosphatidylglycerophosphate (dihexadecanoyl, n-C16:0) | cytosol | 2.7.8.5 | ZS_bin_16_GM000250 | -
Phosphatidylglycerol phosphate phosphatase (n-C16:0) | H2O + Phosphatidylglycerophosphate (dihexadecanoyl, n-C16:0) -> Phosphatidylglycerol (dihexadecanoyl, n-C16:0) + Phosphate | cytosol | 3.1.3.27 | - | -
Cardiolipin synthase (n-C16:0) | 2 Phosphatidylglycerol (dihexadecanoyl, n-C16:0) <-> Cardiolipin (tetrahexadecanoyl, n-C16:0) + Glycerol | cytosol | - | - | -
CLS | CDP-1,2-dihexadecanoylglycerol + Phosphatidylglycerol (dihexadecanoyl, n-C16:0) <-> Cardiolipin (tetrahexadecanoyl, n-C16:0) + CMP + H+ | cytosol | - | - | -
CDP-Diacylglycerol pyrophostatase (n-C16:0) | CDP-1,2-dihexadecanoylglycerol + H2O -> CMP + 2 H+ + 1,2-dihexadecanoyl-sn-glycerol 3-phosphate | cytosol | 3.6.1.26 | - | -
CDP-diacylglycerol synthetase (n-C16:0) | CTP + H+ + 1,2-dihexadecanoyl-sn-glycerol 3-phosphate -> CDP-1,2-dihexadecanoylglycerol + Diphosphate | cytosol | 2.7.7.41 | ZS_bin_16_GM000720 | -

Genes: ZS_bin_16_GM000720, ZS_bin_16_GM000774, ZS_bin_16_GM000250